One subsystem of AGORA 1.03 Bifidobacterium animalis lactis BB-12, a genome-scale metabolic model of Bifidobacterium animalis lactis BB-12: 6 reactions and 6 genes.

1. Ferroxidase, EC 1.16.3.1
   4 Fe2+ + 4 H+ + O2 => 4 Fe3+ + 2 H2O  (cytosol)
   Genes: 552531.5.peg.547

2. GTP diphosphokinase, EC 2.7.6.5
   ATP + GTP => AMP + Guanosine 3-diphosphate 5-triphosphate + H+  (cytosol)
   Genes: 552531.5.peg.1594 or 552531.5.peg.1625

3. 5-Nucleotidase (dTMP), EC 3.1.3.35, 3.1.3.5, 3.1.3.89
   H2O + NMN => phosphate + N-Ribosylnicotinamide  (cytosol)
   Genes: 552531.5.peg.971

4. Riboflavin Kinase, EC 2.7.1.26
   ATP + Riboflavin => ADP + FMN + H+  (cytosol)
   Genes: 552531.5.peg.923 and 552531.5.peg.923

5. FMN Adenylyltransferase, EC 2.7.7.2
   ATP + FMN + H+ => FAD + Diphosphate  (cytosol)
   Genes: 552531.5.peg.923 and 552531.5.peg.923

6. FMN reductase, EC 1.5.1.-, 1.5.1.38, 1.5.1.39
   FMN + H+ + NADPH => Reduced FMN + NADP+  (cytosol)
   Genes: 552531.5.peg.439

Subsystem: Vitamin B2 metabolism